Xenobiotics metabolism in Lactobacillus iners LactinV 11V1 d
Subsystem of AGORA2 Lactobacillus iners LactinV 11V1 d, a genome-scale metabolic model of Lactobacillus iners LactinV 11V1 d, version 2.01. It holds 16 reactions and 12 genes.
Reactions are grouped by the subsystem they have in other AGORA2 strains.

1. alcophosphamide:NAD+ oxidoreductase
   Aldophosphamide + proton + Nicotinamide adenine dinucleotide - reduced ⇌ Alcophosphamide + Nicotinamide adenine dinucleotide  (cytoplasm)
   Genes: HMPREF9214_RS04250

2. cis-3-Chloro-2-propene-1-ol:NAD+ oxidoreductase
   cis-3-Chloro-2-propene-1-ol + Nicotinamide adenine dinucleotide ⇌ cis-3-Chloroallyl aldehyde + proton + Nicotinamide adenine dinucleotide - reduced  (cytoplasm)
   Genes: HMPREF9214_RS04250

3. Cyromazine hydrolase
   Cyclopropylmelamine + Water + proton ⇌ N-Cyclopropylammeline + Ammonium  (cytoplasm)
   Genes: HMPREF9214_RS02970

4. N-Cyclopropylammeline Hydrolase
   N-Cyclopropylammeline + Water + proton ⇌ N-Cyclopropylammelide + Ammonium  (cytoplasm)
   Genes: HMPREF9214_RS02970

5. N-Cyclopropylammelide Hydrolase
   N-Cyclopropylammelide + Water + proton ⇌ Cyanuric acid + Cyclopropylamine  (cytoplasm)
   Genes: HMPREF9214_RS02970

6. Dichloromethane chloride-lyase (chloride-hydrolysing)
   Dichloromethane + Water ⇌ 2 Hydrochloric Acid + formaldehyde  (cytoplasm)
   Genes: WP_006730053.1 or HMPREF9214_RS00115

7. N-Formimino-L-aspartate hydroxylase
   N-Formimino-L-aspartate ⇌ Water + Imidazolone acetate  (cytoplasm)
   Genes: HMPREF9214_RS05355

8. 2-hydroxybiphenyl-2-sulfinate sulfohydrolase
   Water + 2-(2-Hydroxyphenyl)benzenesulfinate ⇌ 2-Hydroxybiphenyl + proton + Sulfite  (cytoplasm)
   Genes: HMPREF9214_RS01750

9. 2-Hydroxy-cyclohexan-1-one amidohydrolase
   epsilon-Caprolactam + Water ⇌ 6-Aminohexanoate  (cytoplasm)
   Genes: HMPREF9214_RS05355

10. Trichloroethanol:NAD+ Oxidoreductase, EC 1.1.1.1
   Chloral Hydrate + proton + Nicotinamide adenine dinucleotide - reduced → Trichloroethanol + Water + Nicotinamide adenine dinucleotide  (cytoplasm)
   Genes: HMPREF9214_RS04250

11. 4-hydroxy-5-phenyltetrahydro-1,3-oxazin-2-one:NAD+ oxidoreductase
   4-Hydroxy-5-phenyltetrahydro-1,3-oxazin-2-one + Nicotinamide adenine dinucleotide ⇌ 5-Phenyl-1,3-oxazinane-2,4-dione + proton + Nicotinamide adenine dinucleotide - reduced  (cytoplasm)
   Genes: HMPREF9214_RS04250

12. ATP:5-methyldeoxycytidine-5-phosphate phosphotransferase
   ATP + Deoxy-5-methylcytidylate ⇌ 5-Methyldeoxycytidine diphosphate + ADP  (cytoplasm)
   Genes: pyrH

13. 2-phenyl-1,3-propanediol monocarbamate:NAD+ oxidoreductase
   2-Phenyl-1,3-propanediol monocarbamate + Nicotinamide adenine dinucleotide ⇌ 3-Carbamoyl-2-phenylpropionaldehyde + proton + Nicotinamide adenine dinucleotide - reduced  (cytoplasm)
   Genes: HMPREF9214_RS04250

14. ATP:streptomycin 6-phosphotransferase
   ATP + Streptomycin ⇌ ADP + Streptomycin 6-phosphate  (cytoplasm)
   Genes: G6Z82_RS00165 or HMPREF9214_RS04670 or HMPREF9214_RS04675

15. trans-3-Chloro-2-propene-1-ol:NAD+ oxidoreductase
   Nicotinamide adenine dinucleotide + trans-3-Chloro-2-propene-1-ol ⇌ proton + Nicotinamide adenine dinucleotide - reduced + trans-3-Chloroallyl aldehyde  (cytoplasm)
   Genes: HMPREF9214_RS04250

16. ATP:viomycin O-phosphotransferase
   ATP + Viomycin ⇌ ADP + proton + O-Phosphoviomycin  (cytoplasm)
   Genes: WP_006730724.1 or WP_006730628.1